iRH830_blood.smbl (St659/SodalisFBAEvolution): Glycine and Serine Metabolism
Organism: an organism or community that the file does not name
8 reactions.
The model file names no subsystems; reactions are grouped by the subsystem or pathway that their identifiers have in BiGG, VMH, KEGG or MetaCyc, so a group may be only a fragment of its pathway.

- 4-Hydroxy-L-threonine <-> Glycolaldehyde + Glycine in the cytosol. 4-hydroxy-L-threonine aldolase, no gene assigned.
- L-Serine + 5,6,7,8-Tetrahydrofolate <-> Glycine + H2O + 5,10-Methylenetetrahydrofolate in the cytosol. Glycine hydroxymethyltransferase, reversible (EC 2.1.2.1), no gene assigned. Rhea http://identifiers.org/rhea/15484.
- ATP C10H12N5O13P3 + (R)-Glycerate -> D-Glycerate 2-phosphate + ADP C10H12N5O10P2 + H+ in the cytosol. Glycerate kinase (EC 2.7.1.165, 2.7.1.31), no gene assigned. Rhea http://identifiers.org/rhea/27380.
- 3-Phospho-D-glycerate + NAD+ -> 3-Phosphohydroxypyruvate + H+ + NADH in the cytosol. Phosphoglycerate dehydrogenase (EC 1.1.1.95), no gene assigned. Rhea http://identifiers.org/rhea/12644.
- 3-Phosphohydroxypyruvate + L-Glutamate -> 2-Oxoglutarate + O-Phospho-L-serine in the cytosol. Phosphoserine transaminase (EC 2.6.1.52), no gene assigned. Rhea http://identifiers.org/rhea/14330.
- H2O + O-Phospho-L-serine -> Phosphate + L-Serine in the cytosol. Phosphoserine phosphatase (L-serine) (EC 3.1.3.3), no gene assigned. Rhea http://identifiers.org/rhea/21208.
- L-Serine -> Ammonium + Pyruvate in the cytosol. L-serine deaminase (EC 4.3.1.15, 4.3.1.17, 4.3.1.19), no gene assigned. Rhea http://identifiers.org/rhea/19171.
- H2O + O2 + Sarcosine C3H7NO2 -> Formaldehyde + Glycine + Hydrogen peroxide in the cytosol. Sarcosine oxidase (EC 1.5.3.1), no gene assigned. Rhea http://identifiers.org/rhea/13314.